A KEGG organism pathway
Organism: Burkholderia mallei 6 (Prokaryotes > Bacteria > Betaproteobacteria > Burkholderia)
Derived from the reference map by orthology, which does not show that the pathway is active here.

Reactions
  UDP-glucose <=> UDP-glucuronate. UDP-glucose + H2O + 2 NAD+ <=> UDP-glucuronate + 2 NADH + 2 H+ (R00286, EC 1.1.1.22). Catalysed by UDPglucose 6-dehydrogenase: DM78_1045.
  Xylitol <=> D-Xylulose. Xylitol + NAD+ <=> D-Xylulose + NADH + H+ (R01896, EC 1.1.1.9). Catalysed by D-xylulose reductase: DM78_3785.
  D-Xylulose <=> D-Xylulose 5-phosphate. ATP + D-Xylulose <=> ADP + D-Xylulose 5-phosphate (R01639, EC 2.7.1.17). Catalysed by xylulokinase: xylB (DM78_255), DM78_277, xylB (DM78_3788).
  D-Glucose 1-phosphate => UDP-glucose. UTP + D-Glucose 1-phosphate <=> Diphosphate + UDP-glucose (R00289, EC 2.7.7.9). Catalysed by UTP--glucose-1-phosphate uridylyltransferase: galU (DM78_2138), galU (DM78_4209).
  D-Fructuronate <=> D-Mannonate. D-Mannonate + NAD+ <=> D-Fructuronate + NADH + H+ (R02454, EC 1.1.1.57). Catalysed by fructuronate reductase: DM78_3385.
  D-Mannonate <=> 2-Dehydro-3-deoxy-D-gluconate. D-Mannonate <=> 2-Dehydro-3-deoxy-D-gluconate + H2O (R05606, EC 4.2.1.8). Catalysed by mannonate dehydratase: DM78_3383.
  D-Altronate => 2-Dehydro-3-deoxy-D-gluconate. D-Altronate <=> 2-Dehydro-3-deoxy-D-gluconate + H2O (R01540, EC 4.2.1.7). Catalysed by altronate dehydratase large subunit: DM78_3203.
  L-Gulonate <=> D-Fructuronate. L-Gulonate + NAD+ <=> D-Fructuronate + NADH + H+ (R10848, EC 1.1.1.380). Catalysed by L-gulonate 5-dehydrogenase: DM78_3382.
  D-Xylose => D-Xylonolactone. D-Xylose + NAD+ <=> D-Xylonolactone + NADH + H+ (R01429, EC 1.1.1.175). Catalysed by D-xylose 1-dehydrogenase: DM78_655.
  2,5-Dioxopentanoate => 2-Oxoglutarate. 2,5-Dioxopentanoate + NADP+ + H2O <=> 2-Oxoglutarate + NADPH + H+ (R00264, EC 1.2.1.26). Catalysed by 2,5-dioxopentanoate dehydrogenase: DM78_4012, DM78_4537.
  D-Ribulose 5-phosphate <=> D-Xylulose 5-phosphate (R01529, EC 5.1.3.1). Catalysed by ribulose-phosphate 3-epimerase: rpe (DM78_3592).
  D-Ribulose <=> D-Ribulose 5-phosphate. ATP + D-Ribulose <=> ADP + D-Ribulose 5-phosphate (R01526, EC 2.7.1.16). Catalysed by ribulokinase: DM78_1432.
  D-Ribulose 1-phosphate <=> Glycerone phosphate + Glycolaldehyde (R12696, EC 4.1.2.17). Catalysed by L-fuculose-phosphate aldolase: DM78_2530.
  L-Ribulose <=> L-Ribulose 5-phosphate. ATP + L-Ribulose <=> ADP + L-Ribulose 5-phosphate (R02439, EC 2.7.1.16). Catalysed by ribulokinase: DM78_1432.
  D-Arabitol <=> D-Xylulose. D-Arabitol + NAD+ <=> D-Xylulose + NADH + H+ (R05604, EC 1.1.1.11). Catalysed by D-arabinitol 4-dehydrogenase: DM78_254.

This pathway is Pentose and glucuronate interconversions - Burkholderia mallei 6.
KEGG pathway bmae00040
Class: Metabolism > Carbohydrate metabolism
